One subsystem of Path2Models BMID000000140483, a genome-scale metabolic model of Yersinia pseudotuberculosis serotype IB (strain PB1/+): 20 reactions and 20 genes.
The model assigns no subsystems; reactions are grouped by the KEGG pathway of their KEGG reaction, so a group may be only a fragment of its pathway. Arrows are two-way because the pipeline did not curate directions.

1. acetyl-CoA:acetoacetyl-CoA C-acetyltransferase (thioester-hydrolysing, carboxymethyl-forming), EC 2.3.3.10, 4.1.3.5
   H(+) + CoA + (3S)-3-hydroxy-3-methylglutaryl-CoA(5-) <-> acetoacetyl-CoA(4-) + H2O + acetyl-CoA(4-)  (intracellular)
   Genes: YPTS_1582

2. acetyl-CoA:propanoyl-CoA 2-C-acetyltransferase, EC 2.3.1.16, 2.3.1.9
   CoA + 2-methylacetoacetyl-CoA(4-) <-> acetyl-CoA(4-) + propionyl-CoA(4-)  (intracellular)
   Genes: YPTS_0282 or YPTS_2734

3. (S)-Methylmalonate semialdehyde:NAD+ oxidoreductase (CoA-propanoylating), EC 1.2.1.27
   CoA + NAD(+) + (S)-methylmalonate semialdehyde <-> NADH(2-) + CO(2) + propionyl-CoA(4-)  (intracellular)
   Genes: YPTS_1126

4. R07603, EC 1.2.4.4
   2 H(+) + (S)-3-methyl-2-oxovalerate + Thiamine diphosphate <-> CO(2) + 2-Methyl-1-hydroxybutyl-TPP  (intracellular)
   Genes: YPTS_0124 or YPTS_0745

5. R07604, EC 1.2.4.4
   H(+) + [Dihydrolipoyllysine-residue (2-methylpropanoyl)transferase] S-(2-methylbutanoyl)dihydrolipoyllysine + Thiamine diphosphate <-> 2-Methyl-1-hydroxybutyl-TPP + Enzyme N6-(lipoyl)lysine  (intracellular)
   Genes: YPTS_0124 or YPTS_0745

6. enzyme N6-(dihydrolipoyl)lysine:NAD+ oxidoreductase, EC 1.8.1.4
   H(+) + NADH(2-) + Enzyme N6-(lipoyl)lysine <-> dihydrolipoylprotein + NAD(+)  (intracellular)
   Genes: YPTS_0124 or YPTS_0745 or YPTS_1224 or YPTS_1225 or YPTS_0743 or YPTS_0744

7. (S)-2-methylbutanoyl-CoA:enzyme N6-(dihydrolipoyl)lysine S-(2-methylbutanoyl)transferase, EC 2.3.1.168
   dihydrolipoylprotein + 2-methylbutanoyl-CoA <-> CoA + [Dihydrolipoyllysine-residue (2-methylpropanoyl)transferase] S-(2-methylbutanoyl)dihydrolipoyllysine  (intracellular)
   Genes: YPTS_0124 or YPTS_0745

8. 3-Hydroxy-2-methylpropanoate:NAD+ oxidoreductase, EC 1.1.1.31, 1.1.1.35
   3-hydroxy-2-isobutyrate + NAD(+) <-> H(+) + NADH(2-) + (S)-methylmalonate semialdehyde  (intracellular)
   Genes: YPTS_0283 or YPTS_2733 or YPTS_3770 or MetaCyc_GHIH_3910_MONOMER

9. (S)-Methylmalonate semialdehyde:NAD+ oxidoreductase, EC 1.2.1.3
   H2O + NAD(+) + (S)-methylmalonate semialdehyde <-> 2 H(+) + NADH(2-) + methylmalonate(2-)  (intracellular)
   Genes: YPTS_2271

10. (2S,3S)-3-hydroxy-2-methylbutanoyl-CoA:NAD+ oxidoreductase, EC 1.1.1.178, 1.1.1.35
   H(+) + NADH(2-) + 2-methylacetoacetyl-CoA(4-) <-> (2S,3S)-3-hydroxy-2-methylbutanoyl-CoA(4-) + NAD(+)  (intracellular)
   Genes: YPTS_0283 or YPTS_2733

11. (2S,3S)-3-Hydroxy-2-methylbutanoyl-CoA hydro-liase, EC 4.2.1.17
   H2O + 2-methylbut-2-enoyl-CoA <-> (2S,3S)-3-hydroxy-2-methylbutanoyl-CoA(4-)  (intracellular)
   Genes: YPTS_0283 or YPTS_2733

12. L-leucine:NAD+ oxidoreductase (deaminating), EC 1.4.1.9
   H(+) + NADH(2-) + NH4(+) + 4-methyl-2-oxopentanoate <-> L-leucine zwitterion + H2O + NAD(+)  (intracellular)
   Genes: YPTS_0145

13. L-Leucine:2-oxoglutarate aminotransferase, EC 2.6.1.42, 2.6.1.6, 2.6.1.67
   4-methyl-2-oxopentanoate + L-glutamate <-> L-leucine zwitterion + 2-oxoglutarate  (intracellular)
   Genes: YPTS_0145 or MetaCyc_GHIH_235_MONOMER

14. L-Valine:2-oxoglutarate aminotransferase, EC 2.6.1.42, 2.6.1.6
   3-methyl-2-oxobutanoate + L-glutamate <-> L-valine zwitterion + 2-oxoglutarate  (intracellular)
   Genes: YPTS_0145 or YPTS_2684 or YPTS_4124 or MetaCyc_GHIH_235_MONOMER

15. L-Isoleucine:2-oxoglutarate aminotransferase, EC 2.6.1.42, 2.6.1.67
   2-oxoglutarate + L-isoleucine zwitterion <-> (S)-3-methyl-2-oxovalerate + L-glutamate  (intracellular)
   Genes: YPTS_0145 or MetaCyc_GHIH_235_MONOMER

16. L-Isoleucine:oxygen oxidoreductase (deaminating), EC 1.4.3.2
   H2O + L-isoleucine zwitterion + dioxygen <-> NH4(+) + hydrogen peroxide + (S)-3-methyl-2-oxovalerate  (intracellular)
   Genes: YPTS_0145

17. L-Valine:NAD+ oxidoreductase(deaminating), EC 1.4.1.23, 1.4.1.9
   H(+) + NADH(2-) + NH4(+) + 3-methyl-2-oxobutanoate <-> L-valine zwitterion + H2O + NAD(+)  (intracellular)
   Genes: YPTS_0145 or YPTS_2684 or YPTS_4124

18. L-3-amino-isobutanoate:2-oxoglutarate aminotransferase, EC 2.6.1.22
   2-oxoglutarate + (S)-3-aminoisobutyric acid zwitterion <-> L-glutamate + (S)-methylmalonate semialdehyde  (intracellular)
   Genes: MetaCyc_GHIH_3048_MONOMER

19. 3-Hydroxyisopentyl-CoA hydro-lyase, EC 4.2.1.17
   H2O + 3-methylbut-2-enoyl-CoA <-> 3-hydroxyisovaleryl-CoA  (intracellular)
   Genes: YPTS_0283 or YPTS_2733

20. (S)-3-Hydroxyisobutyryl-CoA hydro-lyase, EC 4.2.1.17
   H2O + methacrylyl-CoA <-> (S)-3-hydroxyisobutyryl-CoA  (intracellular)
   Genes: YPTS_0283 or YPTS_2733

Subsystem: Valine, leucine and isoleucine degradation